A KEGG organism pathway
Organism: Streptomyces avermitilis (Prokaryotes > Bacteria > Actinomycetota > Streptomyces) (part 8 of 9)
The steps and any description are KEGG's general ones. This genome's genes are matched to them by orthology.

Further reactions:
- Cellodextrin <=> Cellobiose (R11308, EC 3.2.1.4, 3.2.1.91). Catalysed by endoglucanase: celA2, cslZ, celA5; cellulose 1,4-beta-cellobiosidase: guxA2, guxA1.
- beta-D-Glucoside <=> D-Glucose. beta-D-Glucoside + H2O <=> D-Glucose + ROH (R03527, EC 3.2.1.21). Catalysed by beta-glucosidase: SAVERM_2578, SAVERM_2708; beta-glucosidase: bglC1, bglC2, bglC3.
- D-Glucuronolactone <=> D-Glucarate. D-Glucuronolactone + NAD+ + 2 H2O <=> D-Glucarate + NADH + H+ (R02957, EC 1.2.1.3). Catalysed by aldehyde dehydrogenase (NAD+): aldH, SAVERM_2579, SAVERM_3347, SAVERM_4650, SAVERM_5852, SAVERM_6595.
- D-Glucarate <=> 5-Dehydro-4-deoxy-D-glucarate. D-Glucarate <=> 5-Dehydro-4-deoxy-D-glucarate + H2O (R02752, EC 4.2.1.40). Catalysed by glucarate dehydratase: gudD (SAVERM_5581).
- 5-Dehydro-4-deoxy-D-glucarate <=> 2,5-Dioxopentanoate. 5-Dehydro-4-deoxy-D-glucarate <=> 2,5-Dioxopentanoate + H2O + CO2 (R02279, EC 4.2.1.41). Catalysed by 5-dehydro-4-deoxyglucarate dehydratase: dapA3 (SAVERM_5580), SAVERM_6360.
- D-Glucarate <=> 2-Dehydro-3-deoxy-D-glucarate. D-Glucarate <=> 2-Dehydro-3-deoxy-D-glucarate + H2O (R08056, EC 4.2.1.40). Catalysed by glucarate dehydratase: gudD.
- L-Xylulose <=> L-Xylulose 1-phosphate. ATP + L-Xylulose <=> ADP + L-Xylulose 1-phosphate (R01902, EC 2.7.1.5). Catalysed by rhamnulokinase: rhaB (SAVERM_7413).
- O-Succinyl-L-homoserine <=> 2-Oxobutanoate. O-Succinyl-L-homoserine + H2O <=> 2-Oxobutanoate + Succinate + Ammonia (R00999, EC 2.5.1.48). Catalysed by cystathionine gamma-synthase: metB.
- O-Succinyl-L-homoserine <=> L-Homocysteine. O-Succinyl-L-homoserine + Hydrogen sulfide <=> L-Homocysteine + Succinate (R01288, EC 2.5.1.48). Catalysed by cystathionine gamma-synthase: metB.
- Indole-3-acetaldehyde <=> Indole-3-acetate. Indole-3-acetaldehyde + NAD+ + H2O <=> Indole-3-acetate + NADH + H+ (R02678, EC 1.2.1.3). Catalysed by aldehyde dehydrogenase (NAD+): aldH, SAVERM_2579, SAVERM_3347, SAVERM_4650, SAVERM_5852, SAVERM_6595.
- (Indol-3-yl)acetamide <=> Indole-3-acetate. (Indol-3-yl)acetamide + H2O <=> Indole-3-acetate + Ammonia (R03096, EC 3.5.1.4). Catalysed by amidase: amdA1, amdA2.
- L-Formylkynurenine <=> Formylanthranilate. L-Formylkynurenine + H2O <=> Formylanthranilate + L-Alanine (R03936, EC 3.7.1.3). Catalysed by kynureninase: SAVERM_4527.
- Anthranilate <=> L-Kynurenine. L-Kynurenine + H2O <=> Anthranilate + L-Alanine (R00987, EC 3.7.1.3). Catalysed by kynureninase: SAVERM_4527.
- 3-Hydroxyanthranilate <=> Cinnavalininate. 2 3-Hydroxyanthranilate + 4 Oxygen <=> Cinnavalininate + 2 Superoxide + 2 Hydrogen peroxide + 2 H+ (R02670, EC 1.11.1.6). Catalysed by catalase: katA3 (SAVERM_2026), katA1 (SAVERM_3052), katA2 (SAVERM_3224), katB (SAVERM_348).
- Nicotinate D-ribonucleotide <=> Nicotinate. Nicotinate D-ribonucleotide + Diphosphate + ADP + Orthophosphate <=> Nicotinate + 5-Phospho-alpha-D-ribose 1-diphosphate + ATP + H2O + H+ (R01724, EC 6.3.4.21). Catalysed by nicotinate phosphoribosyltransferase: pncB (SAVERM_5158).
- Nicotinate <=> Nicotinamide. Nicotinamide + H2O <=> Nicotinate + Ammonia (R01268, EC 3.5.1.19). Catalysed by nicotinamidase/pyrazinamidase: pncA (SAVERM_5157).
- Nicotinate D-ribonucleotide <=> Deamino-NAD+. Deamino-NAD+ + H2O <=> AMP + Nicotinate D-ribonucleotide (R03004, EC 3.6.1.22). Catalysed by NAD+ diphosphatase: SAVERM_3074.
- Nicotinate D-ribonucleotide <=> Nicotinate D-ribonucleoside. Nicotinate D-ribonucleotide + H2O <=> Nicotinate D-ribonucleoside + Orthophosphate (R03346, EC 3.1.3.5). Catalysed by 5'-nucleotidase: ushA; 5'-nucleotidase: nagD.
- Nicotinate D-ribonucleoside <=> Nicotinate. Nicotinate D-ribonucleoside + Orthophosphate <=> Nicotinate + alpha-D-Ribose 1-phosphate + H+ (R02295, EC 2.4.2.1). Catalysed by purine-nucleoside phosphorylase: deoD.
- NAD+ <=> NADP+. ATP + NAD+ <=> ADP + NADP+ (R00104, EC 2.7.1.23). Catalysed by NAD+ kinase: ppnK1 (SAVERM_1035), ppnK2 (SAVERM_6497).
- NAD+ <=> NADP+. NADPH + NAD+ + H+ <=> NADP+ + NADH + H+ (R13176, EC 7.1.1.1). Catalysed by proton-translocating NAD(P)+ transhydrogenase subunit alpha: pntA (SAVERM_404); proton-translocating NAD(P)+ transhydrogenase subunit beta: pntB (SAVERM_403).
- dGDP <=> dGTP. dGTP + Pyruvate <=> dGDP + Phosphoenolpyruvate (R01858, EC 2.7.1.40). Catalysed by pyruvate kinase: pykA1, pykA2.
- dGDP <=> dGMP. ATP + dGMP <=> ADP + dGDP (R02090, EC 2.7.4.8). Catalysed by guanylate kinase: gmk, SAVERM_7533.
- dCDP <=> dCMP. ATP + dCMP <=> ADP + dCDP (R01665, EC 2.7.4.25). Catalysed by CMP/dCMP kinase: cmk.
- Links Enzyme N6-(lipoyl)lysine + 4-Methyl-2-oxopentanoate and [Dihydrolipoyllysine-residue (2-methylpropanoyl)transferase] S-(3-methylbutanoyl)dihydrolipoyllysine. 4-Methyl-2-oxopentanoate + Enzyme N6-(lipoyl)lysine <=> [Dihydrolipoyllysine-residue (2-methylpropanoyl)transferase] S-(3-methylbutanoyl)dihydrolipoyllysine + CO2 (R01702, EC 1.2.4.4). Catalysed by 2-oxoisovalerate dehydrogenase E1 component subunit alpha: bkdA, bkdF; 2-oxoisovalerate dehydrogenase E1 component subunit beta: bkdB, bkdG.
- L-Alanine <=> Pyruvate. L-Alanine + NAD+ + H2O <=> Pyruvate + Ammonia + NADH + H+ (R00396, EC 1.4.1.1). Catalysed by alanine dehydrogenase: ald (SAVERM_6507).
- L-Alanine <=> D-Alanine (R00401, EC 5.1.1.1). Catalysed by alanine racemase: alr (SAVERM_4967).
- Formate <=> CO2. Formate + NAD+ <=> H+ + CO2 + NADH (R00519, EC 1.17.1.9). Catalysed by formate dehydrogenase: fdh (SAVERM_1941); formate dehydrogenase subunit gamma: fdnI (SAVERM_6625).
- Formyl-CoA + Oxalate <=> Oxalyl-CoA + Formate. Formyl-CoA + Oxalate <=> Formate + Oxalyl-CoA (R07290, EC 2.8.3.16). Catalysed by formyl-CoA transferase: frc (SAVERM_1820).
- L-Citrulline <=> L-Arginine. L-Arginine + H2O <=> L-Citrulline + Ammonia (R00552, EC 3.5.3.6). Catalysed by arginine deiminase: arcA (SAVERM_2320).
- N(omega)-Hydroxyarginine <=> Nitric oxide. 2 N(omega)-Hydroxyarginine + Reduced flavodoxin + 2 Oxygen <=> 2 L-Citrulline + 2 Nitric oxide + Oxidized flavodoxin + 2 H2O (R11713, EC 1.14.14.47). Catalysed by nitric-oxide synthase, bacterial: nos (SAVERM_1531).
- 4-Guanidinobutanamide <=> 4-Guanidinobutanoate. 4-Guanidinobutanamide + H2O <=> 4-Guanidinobutanoate + Ammonia (R03180, EC 3.5.1.4). Catalysed by amidase: amdA1, amdA2.
- D-Arginine <=> 5-Guanidino-2-oxopentanoate. D-Arginine + H2O + Oxygen <=> 5-Guanidino-2-oxopentanoate + Ammonia + Hydrogen peroxide (R02923, EC 1.4.3.3). Catalysed by D-amino-acid oxidase: dao.
- L-Arginine <=> N(omega)-Hydroxyarginine. 2 L-Arginine + 2 Reduced flavodoxin + 2 Oxygen <=> 2 N(omega)-Hydroxyarginine + 2 Oxidized flavodoxin + 2 H2O (R11712, EC 1.14.14.47). Catalysed by nitric-oxide synthase, bacterial: nos.
- L-Citrulline <=> L-Arginine. 2 L-Arginine + 3 Reduced flavodoxin + 4 Oxygen <=> 2 L-Citrulline + 2 Nitric oxide + 3 Oxidized flavodoxin + 4 H2O (R11711, EC 1.14.14.47). Catalysed by nitric-oxide synthase, bacterial: nos.
- Indole <=> L-Tryptophan. L-Serine + Indole <=> L-Tryptophan + H2O (R00674, EC 4.2.1.20). Catalysed by tryptophan synthase alpha chain: trpA; tryptophan synthase beta chain: trpB.
- 3-Dehydroshikimate <=> Shikimate. Shikimate + NAD+ <=> 3-Dehydroshikimate + NADH + H+ (R06847, EC 1.1.1.24). Catalysed by quinate/shikimate dehydrogenase (NAD+): aroE2 (SAVERM_1777).
- Pyridoxal phosphate <=> Pyridoxamine phosphate. Pyridoxamine phosphate + H2O + Oxygen <=> Pyridoxal phosphate + Ammonia + Hydrogen peroxide (R00277, EC 1.4.3.5). Catalysed by pyridoxamine 5'-phosphate oxidase: pdxH2, pdxH1.
- D-Glucono-1,5-lactone <=> beta-D-Glucose. beta-D-Glucose + NAD+ <=> D-Glucono-1,5-lactone + NADH + H+ (R01520, EC 1.1.1.47). Catalysed by glucose 1-dehydrogenase: gdh (SAVERM_1922).
- D-Glucono-1,5-lactone <=> beta-D-Glucose. beta-D-Glucose + NADP+ <=> D-Glucono-1,5-lactone + NADPH + H+ (R01521, EC 1.1.1.47). Catalysed by glucose 1-dehydrogenase: gdh.
- D-Gluconic acid <=> 6-Phospho-D-gluconate. ATP + D-Gluconic acid <=> ADP + 6-Phospho-D-gluconate (R01737, EC 2.7.1.12). Catalysed by gluconokinase: gntK (SAVERM_1925), idnK (SAVERM_6629).
- O-Phospho-L-serine <=> L-Cysteine. O-Phospho-L-serine + Hydrogen sulfide <=> L-Cysteine + Orthophosphate (R07274, EC 2.5.1.47). Catalysed by cysteine synthase: cysK1.
- Androstenedione <=> Androsta-1,4-diene-3,17-dione. Androstenedione + Acceptor <=> Androsta-1,4-diene-3,17-dione + Reduced acceptor (R09884, EC 1.3.99.4). Catalysed by 3-oxosteroid 1-dehydrogenase: SAVERM_1595.
- 3-[(3aS,4S,7aS)-7a-Methyl-1,5-dioxo-octahydro-1H-inden-4-yl]propanoate <=> 3-[(3aS,4S,7aS)-7a-Methyl-1,5-dioxo-octahydro-1H-inden-4-yl]propanoyl-CoA. ATP + 3-[(3aS,4S,7aS)-7a-Methyl-1,5-dioxo-octahydro-1H-inden-4-yl]propanoate + CoA <=> AMP + Diphosphate + 3-[(3aS,4S,7aS)-7a-Methyl-1,5-dioxo-octahydro-1H-inden-4-yl]propanoyl-CoA (R10769, EC 6.2.1.41). Catalysed by HIP---CoA ligase: fadD16 (SAVERM_3806).
- Thymine <=> Thymidine. Thymidine + Orthophosphate <=> Thymine + 2-Deoxy-D-ribose 1-phosphate (R01570, EC 2.4.2.4). Catalysed by thymidine phosphorylase: deoA (SAVERM_3365).
- Thymidine <=> dTMP. ATP + Thymidine <=> ADP + dTMP (R01567, EC 2.7.1.21). Catalysed by thymidine kinase: tdk (SAVERM_2414).
- dTTP <=> dTMP. dTTP + H2O <=> dTMP + Diphosphate (R11323, EC 3.6.1.-). Catalysed by nucleoside triphosphate pyrophosphatase: SAVERM_3335.
- Thymidine <=> dTMP. dTMP + H2O <=> Thymidine + Orthophosphate (R01569, EC 3.1.3.5). Catalysed by 5'-nucleotidase: ushA; 5'-nucleotidase: nagD.
- 7,8-Diaminononanoate <=> 8-Amino-7-(carboxyamino)nonanoate. 7,8-Diaminononanoate + CO2 <=> 8-Amino-7-(carboxyamino)nonanoate (R12933, EC 6.3.3.3). Catalysed by dethiobiotin synthetase: bioD.
- 3-Hydroxypimeloyl-CoA <=> 3-Oxopimeloyl-CoA. 3-Hydroxypimeloyl-CoA + NAD+ <=> 3-Oxopimeloyl-CoA + NADH + H+ (R05305, EC 1.1.1.35). Catalysed by 3-hydroxyacyl-CoA dehydrogenase / enoyl-CoA hydratase / 3-hydroxybutyryl-CoA epimerase: fadB1.
- 3-Oxopimeloyl-CoA <=> Glutaryl-CoA. 3-Oxopimeloyl-CoA + CoA <=> Glutaryl-CoA + Acetyl-CoA (R05586, EC 2.3.1.16). Catalysed by acetyl-CoA acyltransferase: fadA5, fadA7, fadA3, pcaF1, fadA8, ltp1, fadA6.
- Biotin <=> Biotinyl-5'-AMP. ATP + Biotin <=> Diphosphate + Biotinyl-5'-AMP (R01074, EC 6.3.4.15). Catalysed by BirA family transcriptional regulator, biotin operon repressor / biotin---[acetyl-CoA-carboxylase] ligase: birA (SAVERM_3330).
- Biotinyl-5'-AMP <=> Holo-[carboxylase]. Biotinyl-5'-AMP + Apo-[carboxylase] <=> AMP + Holo-[carboxylase] (R05145, EC 6.3.4.15). Catalysed by BirA family transcriptional regulator, biotin operon repressor / biotin---[acetyl-CoA-carboxylase] ligase: birA.
- Urea <=> Urea-1-carboxylate. ATP + Urea + HCO3- <=> ADP + Orthophosphate + Urea-1-carboxylate (R00774, EC 6.3.4.6). Catalysed by urea/guanidine carboxylase: uahA (SAVERM_6698).
- Urea-1-carboxylate <=> CO2. Urea-1-carboxylate + H2O <=> 2 CO2 + 2 Ammonia (R00005, EC 3.5.1.54). Catalysed by allophanate hydrolase: SAVERM_6697.
- Urea <=> HCO3-. Urea + 2 H2O <=> HCO3- + 2 Ammonia (R13420, EC 3.5.1.5). Catalysed by urease subunit alpha: ureC2 (SAVERM_2715), ureC1 (SAVERM_7106); urease subunit beta: ureB (SAVERM_7105); urease subunit gamma: ureA (SAVERM_7104); urease subunit gamma/beta: ureAB (SAVERM_2716).
- HCO3- <=> CO2. HCO3- + H+ <=> CO2 + H2O (R10092, EC 4.2.1.1). Catalysed by carbonic anhydrase: cynT1 (SAVERM_2210), SAVERM_4600, cynT2 (SAVERM_5657), cynT3 (SAVERM_6113).
- ADP-glucose <=> alpha-Maltose 1-phosphate. ADP-glucose + D-Glucose 1-phosphate <=> ADP + alpha-Maltose 1-phosphate (R11530, EC 2.4.1.342). Catalysed by alpha-maltose-1-phosphate synthase: glgA (SAVERM_7253).
- alpha-Maltose 1-phosphate <=> Amylose. alpha-Maltose 1-phosphate + Amylose(n) <=> Orthophosphate + Amylose(n+2) (R09994, EC 2.4.99.16). Catalysed by starch synthase (maltosyl-transferring): amyA3 (SAVERM_2802), amyA5 (SAVERM_7395).
- Starch <=> Dextrin. Starch <=> Dextrin + Maltose (R02112, EC 3.2.1.1). Catalysed by alpha-amylase: amyA4 (SAVERM_5981); maltose alpha-D-glucosyltransferase / alpha-amylase: treS1 (SAVERM_2803), treS2 (SAVERM_7396).
- Maltodextrin <=> Maltose. Maltodextrin + H2O <=> Maltose (R11262, EC 3.2.1.1). Catalysed by alpha-amylase: amyA4; maltose alpha-D-glucosyltransferase / alpha-amylase: treS1, treS2.
- Maltose <=> D-Glucose. Maltose + H2O <=> 2 D-Glucose (R00028, EC 3.2.1.20). Catalysed by alpha-glucosidase: aglA1, aglA2, treA, SAVERM_6969.
- Maltose <=> alpha,alpha-Trehalose (R01557, EC 5.4.99.16). Catalysed by maltose alpha-D-glucosyltransferase / alpha-amylase: treS1, treS2.
- Maltose <=> D-Glucose. Amylose + n D-Glucose <=> n Maltose (R05196, EC 2.4.1.25). Catalysed by 4-alpha-glucanotransferase: malQ.
- Maltose <=> alpha-Maltose 1-phosphate. ATP + Maltose <=> ADP + alpha-Maltose 1-phosphate (R09945, EC 2.7.1.175). Catalysed by maltokinase: SAVERM_2804.
- S-Adenosyl-L-homocysteine <=> S-Inosyl-L-homocysteine. S-Adenosyl-L-homocysteine + H2O <=> S-Inosyl-L-homocysteine + Ammonia (R00193, EC 3.5.4.28). Catalysed by 5-methylthioadenosine/S-adenosylhomocysteine deaminase: SAVERM_6652.
- 4a-Hydroxytetrahydrobiopterin <=> Dihydrobiopterin. 4a-Hydroxytetrahydrobiopterin <=> Dihydrobiopterin + H2O (R04734, EC 4.2.1.96). Catalysed by 4a-hydroxytetrahydrobiopterin dehydratase: dcoH (SAVERM_1858).
- Naringenin 7-O-beta-D-glucoside <=> Naringin. Naringin + H2O <=> Naringenin 7-O-beta-D-glucoside + beta-L-Rhamnose (R13064, EC 3.2.1.40). Catalysed by alpha-L-rhamnosidase: SAVERM_828.
- Naringenin <=> Naringenin 7-O-beta-D-glucoside. Naringenin 7-O-beta-D-glucoside + H2O <=> Naringenin + beta-D-Glucose (R13081, EC 3.2.1.21). Catalysed by beta-glucosidase: SAVERM_2578, SAVERM_2708; beta-glucosidase: bglC1, bglC2, bglC3.
- Tyramine <=> 4-Hydroxyphenylacetaldehyde. Tyramine + H2O + Oxygen <=> 4-Hydroxyphenylacetaldehyde + Ammonia + Hydrogen peroxide (R02382, EC 1.4.3.21). Catalysed by primary-amine oxidase: SAVERM_2149.
- L-2,4-Diaminobutanoate <=> 1,3-Diaminopropane. L-2,4-Diaminobutanoate <=> 1,3-Diaminopropane + CO2 (R07650, EC 4.1.1.86). Catalysed by L-2,4-diaminobutyrate decarboxylase: sidD.
- 1,3-Diaminopropane <=> 3-Aminopropanal. 1,3-Diaminopropane + Oxygen + H2O <=> 3-Aminopropanal + Ammonia + Hydrogen peroxide (R03139, EC 1.4.3.21). Catalysed by primary-amine oxidase: SAVERM_2149.
- Ectoine <=> 5-Hydroxyectoine. Ectoine + 2-Oxoglutarate + Oxygen <=> 5-Hydroxyectoine + Succinate + CO2 (R08050, EC 1.14.11.55). Catalysed by ectoine hydroxylase: ectD (SAVERM_6395).
- (S)-4-Hydroxymandelonitrile <=> Dhurrin. Dhurrin + H2O <=> (S)-4-Hydroxymandelonitrile + beta-D-Glucose (R10035, EC 3.2.1.21). Catalysed by beta-glucosidase: SAVERM_2578, SAVERM_2708; beta-glucosidase: bglC1, bglC2, bglC3.
- N-Acylsphingosine <=> Glucosylceramide. Glucosylceramide + H2O <=> D-Glucose + N-Acylsphingosine (R01498, EC 3.2.1.45). Catalysed by glucosylceramidase: SAVERM_2709.
- Galactosylceramide <=> GM4. Galactosylceramide + N-Acetylneuraminate <=> GM4 + H2O (R04018, EC 3.2.1.18). Catalysed by sialidase-1: neuA1 (SAVERM_1842), neuA2 (SAVERM_5606), neuA3 (SAVERM_5934).
- Reduced FMN <=> FMN. Reduced FMN + NADP+ <=> FMN + NADPH + H+ (R05706, EC 1.5.1.38). Catalysed by FMN reductase: SAVERM_1207, SAVERM_3813, SAVERM_4764.
- Reduced FMN <=> Prenylated FMNH2. Dimethylallyl phosphate + Reduced FMN <=> Prenylated FMNH2 + Orthophosphate (R11225, EC 2.5.1.129). Catalysed by flavin prenyltransferase: ubiD.
- Formaldehyde <=> Formate. Formaldehyde + NAD+ + H2O <=> Formate + NADH + H+ (R00604, EC 1.2.1.46). Catalysed by glutathione-independent formaldehyde dehydrogenase: SAVERM_7229, fdhA (SAVERM_963).
- S-(Hydroxymethyl)glutathione <=> S-Formylglutathione. S-(Hydroxymethyl)glutathione + NAD+ <=> S-Formylglutathione + NADH + H+ (R06983, EC 1.1.1.284). Catalysed by S-(hydroxymethyl)glutathione dehydrogenase / alcohol dehydrogenase: SAVERM_5871.
- D-Galacturonate <=> D-Galactaro-1,5-lactone. D-Galacturonate + NAD+ <=> D-Galactaro-1,5-lactone + NADH + H+ (R10841, EC 1.1.1.203). Catalysed by uronate dehydrogenase: SAVERM_6359.
- dTDP-3-amino-2,3,6-trideoxy-C-methyl-D-erythro-hexopyranos-4-ulose <=> dTDP-L-4-oxovancosamine (R06628, EC 5.1.3.-). Catalysed by 5-epimerase: aveBV.
- Dopamine <=> 3,4-Dihydroxyphenylacetaldehyde. Dopamine + H2O + Oxygen <=> 3,4-Dihydroxyphenylacetaldehyde + Ammonia + Hydrogen peroxide (R04300, EC 1.4.3.21). Catalysed by primary-amine oxidase: SAVERM_2149.
- 5-Oxoproline <=> L-Glutamate. ATP + 5-Oxoproline + 2 H2O <=> ADP + Orthophosphate + L-Glutamate (R00251, EC 3.5.2.9). Catalysed by 5-oxoprolinase (ATP-hydrolysing): SAVERM_6961; 5-oxoprolinase (ATP-hydrolysing) subunit A: SAVERM_6939.
- Propanoate <=> Propanoyl-CoA. ATP + Propanoate + CoA <=> ADP + Orthophosphate + Propanoyl-CoA (R00920, EC 6.2.1.13). Catalysed by acetate---CoA ligase (ADP-forming): SAVERM_3828.
- Propanoate <=> Propanoyl-CoA. ATP + Propanoate + CoA <=> AMP + Diphosphate + Propanoyl-CoA (R00925, EC 6.2.1.1). Catalysed by acetyl-CoA synthetase: acsA4, acsA1.
- Propanoate <=> Propanoyl phosphate. ATP + Propanoate <=> ADP + Propanoyl phosphate (R01353, EC 2.7.2.1). Catalysed by acetate kinase: ackA.
- D-Tagatose 6-phosphate <=> D-Tagatose 1,6-bisphosphate. D-Tagatose 6-phosphate + ATP <=> D-Tagatose 1,6-bisphosphate + ADP (R03236, EC 2.7.1.11). Catalysed by ATP-dependent phosphofructokinase / diphosphate-dependent phosphofructokinase: pfkA1, pfkA2, pfkA3.
- myo-Inositol 4-phosphate <=> myo-Inositol. myo-Inositol 4-phosphate + H2O <=> myo-Inositol + Orthophosphate (R01186, EC 3.1.3.25). Catalysed by myo-inositol-1(or 4)-monophosphatase: suhB1, suhB2.
- Glycerone <=> Glycerone phosphate. Phosphoenolpyruvate + Glycerone <=> Pyruvate + Glycerone phosphate (R01012, EC 2.7.1.121). Catalysed by phosphoenolpyruvate---glycerone phosphotransferase subunit DhaK: dak1 (SAVERM_1285); phosphoenolpyruvate---glycerone phosphotransferase subunit DhaL: dak2 (SAVERM_1286); phosphoenolpyruvate---glycerone phosphotransferase subunit DhaM: SAVERM_1287.
- Agmatine <=> N-Carbamoylputrescine. Agmatine + H2O <=> N-Carbamoylputrescine + Ammonia (R01416, EC 3.5.3.12). Catalysed by agmatine deiminase: aguA (SAVERM_2714).
- 4-Aminobutyraldehyde <=> 4-Aminobutanoate. 4-Aminobutyraldehyde + NADP+ + H2O <=> 4-Aminobutanoate + NADPH + H+ (R01986, EC 1.2.1.3). Catalysed by aldehyde dehydrogenase (NAD+): aldH, SAVERM_2579, SAVERM_3347, SAVERM_4650, SAVERM_5852, SAVERM_6595.
- 4-Aminobutyraldehyde <=> 4-Aminobutanoate. 4-Aminobutyraldehyde + NAD+ + H2O <=> 4-Aminobutanoate + NADH + H+ (R02549, EC 1.2.1.3). Catalysed by aldehyde dehydrogenase (NAD+): aldH, SAVERM_2579, SAVERM_3347, SAVERM_4650, SAVERM_5852, SAVERM_6595.
- N-Methylputrescine <=> 1-Methylpyrrolinium. N-Methylputrescine + Oxygen + H+ <=> 1-Methylpyrrolinium + Hydrogen peroxide + Ammonia (R04027, EC 1.4.3.21). Catalysed by primary-amine oxidase: SAVERM_2149.
- Putrescine <=> 4-Aminobutyraldehyde. Putrescine + 2-Oxoglutarate <=> 4-Aminobutyraldehyde + L-Glutamate (R01155, EC 2.6.1.82). Catalysed by putrescine aminotransferase: rocD3.
- 3,4-Dihydroxymandelaldehyde <=> 3,4-Dihydroxyphenylethyleneglycol. 3,4-Dihydroxyphenylethyleneglycol + NAD+ <=> 3,4-Dihydroxymandelaldehyde + NADH + H+ (R04880, EC 1.1.1.1). Catalysed by alcohol dehydrogenase: adhA2, SAVERM_7169; S-(hydroxymethyl)glutathione dehydrogenase / alcohol dehydrogenase: SAVERM_5871; alcohol dehydrogenase, propanol-preferring: adhA1.
- Creatinine <=> N-Methylhydantoin. Creatinine + H2O <=> N-Methylhydantoin + Ammonia (R02922, EC 3.5.4.21). Catalysed by cytosine/creatinine deaminase: SAVERM_4899; cytosine/creatinine deaminase: cdd4.
- L-Glutamate 5-semialdehyde <=> L-Glutamate. L-Glutamate 5-semialdehyde + NAD+ + H2O <=> L-Glutamate + NADH + H+ (R00245, EC 1.2.1.88). Catalysed by 1-pyrroline-5-carboxylate dehydrogenase: rocA.
- Parapyruvate <=> Pyruvate. Parapyruvate <=> 2 Pyruvate (R00008, EC 4.1.3.17). Catalysed by 4-hydroxy-4-methyl-2-oxoglutarate aldolase: SAVERM_1617.
- Arabinan <=> L-Arabinose. Arabinan + H2O <=> Arabinan + L-Arabinose (R01762, EC 3.2.1.55). Catalysed by alpha-L-arabinofuranosidase: abfA (SAVERM_5743).
- Lactose <=> alpha-D-Glucose + D-Galactose. Lactose + H2O <=> alpha-D-Glucose + D-Galactose (R01678, EC 3.2.1.23). Catalysed by beta-galactosidase: bga4 (SAVERM_1760), bga5 (SAVERM_2095), bga8 (SAVERM_7479).
- Raffinose <=> Sucrose. Raffinose + H2O <=> D-Galactose + Sucrose (R01103, EC 3.2.1.22). Catalysed by alpha-galactosidase: agaB1 (SAVERM_1082), agaB2 (SAVERM_1475), agaB3 (SAVERM_1641).
- Melibiose <=> D-Glucose. Melibiose + H2O <=> D-Galactose + D-Glucose (R01101, EC 3.2.1.22). Catalysed by alpha-galactosidase: agaB1, agaB2, agaB3.
- D-Gal alpha 1->6D-Gal alpha 1->6D-Glucose <=> D-Galactose. D-Gal alpha 1->6D-Gal alpha 1->6D-Glucose + H2O <=> D-Galactose + Melibiose (R05549, EC 3.2.1.22). Catalysed by alpha-galactosidase: agaB1, agaB2, agaB3.
- Raffinose <=> Stachyose. Stachyose + H2O <=> Raffinose + D-Galactose (R03634, EC 3.2.1.22). Catalysed by alpha-galactosidase: agaB1, agaB2, agaB3.
- sn-Glycerol 3-phosphate <=> Glycerol. sn-Glycerol 3-phosphate + H2O <=> Glycerol + Orthophosphate (R00841, EC 3.1.3.21). Catalysed by glycerol-1-phosphatase: SAVERM_6490.
- sn-Glycerol 3-phosphate <=> Glycerone phosphate. sn-Glycerol 3-phosphate + NAD+ <=> Glycerone phosphate + NADH + H+ (R00842, EC 1.1.1.94). Catalysed by glycerol-3-phosphate dehydrogenase (NAD(P)+): gpsA (SAVERM_2680).
- sn-Glycerol 3-phosphate <=> Glycerone phosphate. sn-Glycerol 3-phosphate + NADP+ <=> Glycerone phosphate + NADPH + H+ (R00844, EC 1.1.1.94). Catalysed by glycerol-3-phosphate dehydrogenase (NAD(P)+): gpsA.
- sn-Glycerol 3-phosphate <=> Glycerol. ATP + Glycerol <=> ADP + sn-Glycerol 3-phosphate (R00847, EC 2.7.1.30). Catalysed by glycerol kinase: glpK1 (SAVERM_6664), glpK2 (SAVERM_6963), glpK3 (SAVERM_7201).
- sn-Glycerol 3-phosphate <=> Glycerone phosphate. sn-Glycerol 3-phosphate + FAD <=> Glycerone phosphate + FADH2 (R00848, EC 1.1.5.3). Catalysed by glycerol-3-phosphate dehydrogenase: glpD2 (SAVERM_5003), glpD1 (SAVERM_6663).
- 1,2-Diacyl-sn-glycerol <=> Phosphatidate. ATP + 1,2-Diacyl-sn-glycerol <=> ADP + Phosphatidate (R02240, EC 2.7.1.107). Catalysed by diacylglycerol kinase (ATP): dgkA (SAVERM_6694).
- N-Acetyl-D-glucosamine 6-phosphate <=> D-Glucosamine 6-phosphate. N-Acetyl-D-glucosamine 6-phosphate + H2O <=> D-Glucosamine 6-phosphate + Acetate (R02059, EC 3.5.1.25). Catalysed by N-acetylglucosamine-6-phosphate deacetylase: nagA (SAVERM_3941).
- N-Acetyl-D-glucosamine 6-phosphate <=> N-Acetylmuramic acid 6-phosphate. (R)-Lactate + N-Acetyl-D-glucosamine 6-phosphate <=> N-Acetylmuramic acid 6-phosphate + H2O (R08555, EC 4.2.1.126). Catalysed by N-acetylmuramic acid 6-phosphate etherase: SAVERM_3924.
- cis-4-Hydroxy-D-proline <=> 1-Pyrroline-4-hydroxy-2-carboxylate. cis-4-Hydroxy-D-proline + Oxygen <=> 1-Pyrroline-4-hydroxy-2-carboxylate + Hydrogen peroxide (R04221, EC 1.4.3.3). Catalysed by D-amino-acid oxidase: dao.
- 3-(Methylthio)propanoate <=> 1,2-Dihydroxy-5-(methylthio)pent-1-en-3-one. 1,2-Dihydroxy-5-(methylthio)pent-1-en-3-one + Oxygen <=> 3-(Methylthio)propanoate + Formate + CO (R07363, EC 1.13.11.53). Catalysed by 1,2-dihydroxy-3-keto-5-methylthiopentene dioxygenase: SAVERM_6661.
- 1-Aminocyclopropane-1-carboxylate <=> 2-Oxobutanoate. 1-Aminocyclopropane-1-carboxylate + H2O <=> 2-Oxobutanoate + Ammonia (R00997, EC 3.5.99.7). Catalysed by 1-aminocyclopropane-1-carboxylate deaminase: SAVERM_3009.
- Lactosylceramide <=> Globotriaosylceramide. H2O + Globotriaosylceramide <=> D-Galactose + Lactosylceramide (R05961, EC 3.2.1.22). Catalysed by alpha-galactosidase: agaB1, agaB2, agaB3.
- Globotriaosylceramide <=> Globoside. H2O + Globoside <=> N-Acetyl-D-galactosamine + Globotriaosylceramide (R05963, EC 3.2.1.52). Catalysed by hexosaminidase: nagZ2, nagZ3, nagZ4.
- GM3 <=> GM2. GM2 + H2O <=> GM3 + N-Acetyl-D-galactosamine (R06004, EC 3.2.1.52). Catalysed by hexosaminidase: nagZ2, nagZ3, nagZ4.
- Pectate <=> 4-(4-Deoxy-alpha-D-gluc-4-enuronosyl)-D-galacturonate. Pectate <=> 4-(4-Deoxy-alpha-D-gluc-4-enuronosyl)-D-galacturonate + Pectate (R02361, EC 4.2.2.2). Catalysed by pectate lyase: SAVERM_6375; pectate lyase: SAVERM_6383.
- Ethanolamine <=> Acetaldehyde. Ethanolamine <=> Acetaldehyde + Ammonia (R00749, EC 4.3.1.7). Catalysed by ethanolamine ammonia-lyase large subunit: eutB (SAVERM_4544); ethanolamine ammonia-lyase small subunit: eutC (SAVERM_4545).
- CDP-diacylglycerol <=> Phosphatidylglycerophosphate. CDP-diacylglycerol + sn-Glycerol 3-phosphate <=> CMP + Phosphatidylglycerophosphate (R01801, EC 2.7.8.5). Catalysed by CDP-diacylglycerol---glycerol-3-phosphate 3-phosphatidyltransferase: pgsA1 (SAVERM_2507), pgsA2 (SAVERM_6826).
- CDP-diacylglycerol + Phosphatidylglycerol <=> Cardiolipin. Phosphatidylglycerol + CDP-diacylglycerol <=> Cardiolipin + CMP (R02030, EC 2.7.8.41). Catalysed by cardiolipin synthase (CMP-forming): pgsA3 (SAVERM_6976).
- Cardiolipin <=> Phosphatidylglycerol. 2 Phosphatidylglycerol <=> Cardiolipin + Glycerol (R07390, EC 2.7.8.-). Catalysed by cardiolipin synthase A/B: clsA (SAVERM_1064).
- D-Glucose 6-phosphate <=> D-Glucose. ATP + D-Glucose <=> ADP + D-Glucose 6-phosphate (R00299, EC 2.7.1.2). Catalysed by glucokinase: SAVERM_1476, SAVERM_1980, SAVERM_3940, glkA1.
- D-Glucose 6-phosphate <=> D-Fructose 6-phosphate (R00771, EC 5.3.1.9). Catalysed by glucose-6-phosphate isomerase: pgi1, pgi2.
- D-Glucose 6-phosphate <=> 1D-myo-Inositol 3-phosphate (R07324, EC 5.5.1.4). Catalysed by myo-inositol-1-phosphate synthase: ino1 (SAVERM_4296).
- D-Ornithine <=> 5-Amino-2-oxopentanoic acid. D-Ornithine + H2O + Oxygen <=> 5-Amino-2-oxopentanoic acid + Ammonia + Hydrogen peroxide (R02457, EC 1.4.3.3). Catalysed by D-amino-acid oxidase: dao.
- D-Ornithine <=> D-Arginine. D-Arginine + H2O <=> D-Ornithine + Urea (R02458, EC 3.5.3.10). Catalysed by guanidinobutyrase / D-arginase: speB (SAVERM_5285).
- Lactosylceramide <=> Glucosylceramide. Lactosylceramide + H2O <=> Glucosylceramide + D-Galactose (R03355, EC 3.2.1.23). Catalysed by beta-galactosidase: bga4, bga5, bga8.
- Lactosylceramide sulfate <=> Gangliotriaosylceramide-II3 sulfate. Gangliotriaosylceramide-II3 sulfate + H2O <=> Lactosylceramide sulfate + N-Acetyl-D-galactosamine (R12963, EC 3.2.1.52). Catalysed by hexosaminidase: nagZ2, nagZ3, nagZ4.
- Glutathione <=> Cys-Gly. Glutathione + H2O <=> Cys-Gly + L-Glutamate (R00494, EC 3.4.19.13). Catalysed by gamma-glutamyltranspeptidase / glutathione hydrolase: ggt1 (SAVERM_1938), ggt2 (SAVERM_1957).
- Cys-Gly <=> Glycine + L-Cysteine. Cys-Gly + H2O <=> L-Cysteine + Glycine (R00899, EC 3.4.11.1, 3.4.11.2). Catalysed by leucyl aminopeptidase: pepA (SAVERM_6025); aminopeptidase N: pepN2 (SAVERM_5395), pepG (SAVERM_5411), pepN3 (SAVERM_6212).
- Glutathione <=> (5-L-Glutamyl)-L-amino acid. Glutathione + L-Amino acid <=> Cys-Gly + (5-L-Glutamyl)-L-amino acid (R01262, EC 2.3.2.2). Catalysed by gamma-glutamyltranspeptidase / glutathione hydrolase: ggt1, ggt2.
- R-S-Glutathione <=> R-S-Cysteinylglycine. R-S-Glutathione + H2O <=> R-S-Cysteinylglycine + L-Glutamate (R03916, EC 2.3.2.2). Catalysed by gamma-glutamyltranspeptidase / glutathione hydrolase: ggt1, ggt2.
- R-S-Cysteinylglycine <=> S-Substituted L-cysteine. R-S-Cysteinylglycine + H2O <=> S-Substituted L-cysteine + Glycine (R04951, EC 3.4.11.1, 3.4.11.2). Catalysed by leucyl aminopeptidase: pepA; aminopeptidase N: pepN2, pepG, pepN3.
- Glutathione disulfide <=> Glutathione. Hydrogen peroxide + 2 Glutathione <=> Glutathione disulfide + 2 H2O (R00274, EC 1.11.1.9). Catalysed by glutathione peroxidase: bsaA (SAVERM_3778).
- L-Fuculose 1-phosphate <=> Glycerone phosphate. L-Fuculose 1-phosphate <=> Glycerone phosphate + (S)-Lactaldehyde (R02262, EC 4.1.2.17). Catalysed by L-fuculose-phosphate aldolase: fucA2.
- L-Fucose <=> L-Fucono-1,5-lactone. L-Fucose + NAD+ <=> L-Fucono-1,5-lactone + NADH + H+ (R08926, EC 1.1.1.122). Catalysed by D-threo-aldose 1-dehydrogenase: SAVERM_7284.
- L-Fucono-1,5-lactone <=> L-Fuconate. L-Fucono-1,5-lactone + H2O <=> L-Fuconate (R10689, EC 3.1.1.120). Catalysed by L-fucono-1,5-lactonase: SAVERM_1405, SAVERM_7286.
- Nitroalkane <=> Nitrite. Ethylnitronate + Oxygen + Reduced FMN <=> Acetaldehyde + Nitrite + FMN + H2O (R00025, EC 1.13.12.16). Catalysed by nitronate monooxygenase: SAVERM_2605, SAVERM_5571.
- Peptide <=> L-Proline. Peptide + H2O <=> L-Proline + Peptide (R00135, EC 3.4.11.5). Catalysed by proline iminopeptidase: pip (SAVERM_875).
- 4-Carboxy-4-hydroxy-2-oxoadipate <=> Oxaloacetate. 4-Carboxy-4-hydroxy-2-oxoadipate <=> Oxaloacetate + Pyruvate (R00350, EC 4.1.3.17). Catalysed by 4-hydroxy-4-methyl-2-oxoglutarate aldolase: SAVERM_1617.
- 4-Hydroxy-2-oxoglutarate <=> Glyoxylate. 4-Hydroxy-2-oxoglutarate <=> Pyruvate + Glyoxylate (R00470, EC 4.1.3.42). Catalysed by 2-dehydro-3-deoxyphosphogluconate aldolase / (4S)-4-hydroxy-2-oxoglutarate aldolase: kdgA.
- Formamide <=> Ammonia. Formamide + H2O <=> Formate + Ammonia (R00524, EC 3.5.1.49). Catalysed by formamidase: amiE (SAVERM_1944).
- L-Asparagine <=> L-Aspartate. ATP + L-Aspartate + L-Glutamine + H2O <=> AMP + Diphosphate + L-Asparagine + L-Glutamate (R00578, EC 6.3.5.4). Catalysed by asparagine synthase (glutamine-hydrolysing): SAVERM_2197, mcjC1 (SAVERM_259), mcjC2 (SAVERM_5689).
- ITP <=> IMP. ITP + H2O <=> IMP + Diphosphate (R00720, EC 3.6.1.66). Catalysed by XTP/dITP diphosphohydrolase: SAVERM_5172.
- ITP <=> IDP. ATP + IDP <=> ADP + ITP (R00722, EC 2.7.4.6). Catalysed by nucleoside-diphosphate kinase: ndkA.
- Ethanol <=> Acetaldehyde. Ethanol + NADP+ <=> Acetaldehyde + NADPH + H+ (R00746, EC 1.1.1.2). Catalysed by alcohol dehydrogenase (NADP+): adhA4 (SAVERM_3314).
- Ethanol <=> Acetaldehyde. Ethanol + NAD+ <=> Acetaldehyde + NADH + H+ (R00754, EC 1.1.1.1). Catalysed by alcohol dehydrogenase: adhA2, SAVERM_7169; S-(hydroxymethyl)glutathione dehydrogenase / alcohol dehydrogenase: SAVERM_5871; alcohol dehydrogenase, propanol-preferring: adhA1.
- Dolichyl phosphate D-mannose <=> GDP-mannose + Dolichyl phosphate. GDP-mannose + Dolichyl phosphate <=> GDP + Dolichyl phosphate D-mannose (R01009, EC 2.4.1.83). Catalysed by dolichol-phosphate mannosyltransferase: dpm (SAVERM_3293), SAVERM_6923.
- D-Ribose <=> D-Ribose 5-phosphate. ATP + D-Ribose <=> ADP + D-Ribose 5-phosphate (R01051, EC 2.7.1.15). Catalysed by ribokinase: rbsK (SAVERM_5317).
- Acyl-[acyl-carrier protein] <=> trans-2,3-Dehydroacyl-[acyl-carrier protein]. Acyl-[acyl-carrier protein] + NADP+ <=> trans-2,3-Dehydroacyl-[acyl-carrier protein] + NADPH + H+ (R01404, EC 1.3.1.104). Catalysed by enoyl-[acyl-carrier protein] reductase III: pks8-3.
- 5-Methylcytosine <=> Thymine. 5-Methylcytosine + H2O <=> Thymine + Ammonia (R01411, EC 3.5.4.1). Catalysed by cytosine/creatinine deaminase: SAVERM_4899; cytosine/creatinine deaminase: cdd4.
- 1,4-beta-D-Xylan <=> D-Xylose. D-Xylose + 1,4-beta-D-Xylan <=> 1,4-beta-D-Xylan + H2O (R01433, EC 3.2.1.37). Catalysed by xylan 1,4-beta-xylosidase: xynB1 (SAVERM_1453).
- D-Xylose <=> D-Xylulose (R01432, EC 5.3.1.5). Catalysed by xylose isomerase: xylA.
- D-Xylose <=> Xylitol. Xylitol + Oxygen <=> D-Xylose + Hydrogen peroxide (R07152, EC 1.1.3.41). Catalysed by alditol oxidase: SAVERM_2090.
- Cob(I)alamin <=> Cobamide coenzyme. ATP + Cob(I)alamin <=> Triphosphate + Cobamide coenzyme (R01492, EC 2.5.1.17). Catalysed by cob(I)alamin adenosyltransferase: SAVERM_2874; cob(I)alamin adenosyltransferase: cobA.
- Deoxycytidine <=> dCMP. dCMP + H2O <=> Deoxycytidine + Orthophosphate (R01664, EC 3.1.3.5). Catalysed by 5'-nucleotidase: ushA; 5'-nucleotidase: nagD.

Name of this pathway: Metabolic pathways - Streptomyces avermitilis
KEGG pathway sma01100
